One subsystem of AGORA2 Pseudomonas fluorescens WH6, a genome-scale metabolic model of Pseudomonas fluorescens WH6, version 2.01: 9 reactions and 11 genes.
Reactions are grouped by the subsystem they have in other AGORA2 strains.

1. Ferrochelatase, Cytosol
   Fe2+ + Protoporphyrin => 2 H+ + Protoheme  (cytoplasm)
   Genes: PFWH6_RS03665

2. Heme O synthase, EC 2.5.1.-
   Farnesyl diphosphate + H2O + Protoheme => Heme O + Diphosphate  (cytoplasm)
   Genes: PFWH6_RS23600 or PFWH6_RS00315

3. glutamate-1-semialdehyde aminotransferase, EC 5.4.3.8
   L-Glutamate 1-semialdehyde <=> 5-Amino-4-oxopentanoate  (cytoplasm)
   Genes: PFWH6_RS25135 or PFWH6_RS24855 or PFWH6_RS12745

4. Porphobilinogen Synthase, EC 4.2.1.24
   2 5-Amino-4-oxopentanoate => 2 H2O + H+ + Porphobilinogen  (cytoplasm)
   Genes: PFWH6_RS09615 or PFWH6_RS27605

5. Hydroxymethylbilane Synthase, EC 2.5.1.61, 4.3.1.8
   H2O + 4 Porphobilinogen => Hydroxymethylbilane + 4 Ammonium  (cytoplasm)
   Genes: PFWH6_RS27710

6. Uroporphyrinogen-Iii Synthase, EC 4.2.1.75
   Hydroxymethylbilane => H2O + Uroporphyrinogen III  (cytoplasm)

7. Uroporphyrinogen Decarboxylase (Uroporphyrinogen Iii), EC 4.1.1.37
   4 H+ + Uroporphyrinogen III => 4 CO2 + Coproporphyrinogen III  (cytoplasm)
   Genes: PFWH6_RS02120

8. Coproporphyrinogen Oxidase (O2 Required), EC 1.3.3.3
   Coproporphyrinogen III + 2 H+ + O2 => 2 CO2 + 2 H2O + Protoporphyrinogen IX  (cytoplasm)
   Genes: PFWH6_RS00110

9. uroporphyrinogen decarboxylase (uroporphyrinogen I), EC 4.1.1.37
   UroporphyrinogenI + 4 H+ => 4 CO2 + Coproporphyrinogen I  (cytoplasm)
   Genes: PFWH6_RS02120

Genes: PFWH6_RS00110, PFWH6_RS03665, PFWH6_RS25135, PFWH6_RS24855, PFWH6_RS12745, PFWH6_RS23600, PFWH6_RS00315, PFWH6_RS27710, PFWH6_RS09615, PFWH6_RS27605, PFWH6_RS02120

Subsystem: Heme synthesis